Model Exported from COBRA Toolbox (emilpaulitz/PCM): Lysine biosynthesis
Organism: an organism or community that the file does not name
8 reactions and 8 genes.

reaction | equation | compartment | EC | gene rule | PMID
R00480: ATP:L-aspartate 4-phosphotransferase | Adenosine 5-triphosphate + Aspartate → Adenosine 5-diphosphate + Aspartyl-4-phosphate | chloroplast | 2.7.2.4 | ATTanz_1_1G37820 or ATTanz_1_3G11080 or ATTanz_1_4G27060 or ATTanz_1_5G21050 | -
R02291: L-Aspartate-4-semialdehyde:NADP+ oxidoreductase (phosphorylating) | NADP+ + Orthophosphate + Aspartate 4-semialdehyde ⇌ NADPH + H+, proton + Aspartyl-4-phosphate | chloroplast | 1.2.1.11 | - | -
R01773: L-Homoserine:NAD+ oxidoreductase | NAD+ + Homoserine ⇌ NADH + H+, proton + Aspartate 4-semialdehyde | chloroplast | 1.1.1.3 | ATTanz_1_1G37820 or ATTanz_1_4G27060 | -
R01775: L-homoserine:NADP+ oxidoreductase | NADP+ + Homoserine ⇌ NADPH + H+, proton + Aspartate 4-semialdehyde | chloroplast | 1.1.1.3 | ATTanz_1_1G37820 or ATTanz_1_4G27060 | -
R04198: 2,3,4,5-tetrahydrodipicolinate:NAD+ 4-oxidoreductase | H2O, water + NAD+ + 2,3,4,5-Tetrahydrodipicolinate ⇌ NADH + H+, proton + (2S,4S)-4-Hydroxy-2,3,4,5-tetrahydrodipicolinate | chloroplast | 1.17.1.8 | ATTanz_1_2G43300 or ATTanz_1_3G55200 | -
R04199: 2,3,4,5-tetrahydrodipicolinate:NADP+ 4-oxidoreductase | H2O, water + NADP+ + 2,3,4,5-Tetrahydrodipicolinate ⇌ NADPH + H+, proton + (2S,4S)-4-Hydroxy-2,3,4,5-tetrahydrodipicolinate | chloroplast | 1.17.1.8 | ATTanz_1_2G43300 or ATTanz_1_3G55200 | -
R07613: LL-2,6-diaminoheptanedioate:2-oxoglutarate aminotransferase | alpha-Ketoglutarate, 2-Oxoglutarate + Diaminopimelate ⇌ H2O, water + Glutamate + H+, proton + 2,3,4,5-Tetrahydrodipicolinate | chloroplast | 2.6.1.83 | ATTanz_1_4G40790 | -
R02735: LL-2,6-Diaminoheptanedioate 2-epimerase | Diaminopimelate ⇌ meso-Diaminopimelate | chloroplast | 5.1.1.7 | ATTanz_1_3G49290 | -